One subsystem of TBE6-bin-01 (celawson87/reverseEcology), a genome-scale metabolic model of an organism or community that the file does not name: 5 reactions and 6 genes.
The model file names no subsystems; reactions are grouped by the subsystem or pathway that their identifiers have in BiGG, VMH, KEGG or MetaCyc, so a group may be only a fragment of its pathway.

- H+ + L-Tyrosine -> CO2 + Tyramine in the cytosol. L tyrosine carboxy lyase tyramine forming (EC 4.1.1.25, 4.1.1.28), encoded by TBE6-bin-01_CDS_1686 or (TBE6-bin-01_CDS_1251 or TBE6-bin-01_CDS_2629).
- H+ + L-Dopa <-> CO2 + Dopamine in the cytosol. 3 4 Dihydroxy L phenylalanine carboxy lyase (EC 4.1.1.25, 4.1.1.28), encoded by TBE6-bin-01_CDS_1251 or TBE6-bin-01_CDS_2629.
- H+ + 5-Carboxy-2-oxohept-3-enedioate -> CO2 + 2-Hydroxyhepta-2,4-dienedioate in the cytosol. 5-Oxopent-3-ene-1,2,5-tricarboxylate carboxy-lyase (EC 4.1.1.68), encoded by TBE6-bin-01_CDS_1892.
- 2-Hydroxyhepta-2,4-dienedioate -> 2-Oxohept-3-enedioate in the cytosol. rxn02885 (EC 5.3.2.M1, 5.3.3.-), encoded by TBE6-bin-01_CDS_1892.
- NAD + 3,4-Dihydroxyphenylethyleneglycol <-> NADH + H+ + 3,4-Dihydroxymandelaldehyde in the cytosol. 3,4-Dihydroxyphenylethyleneglycol:NAD+ oxidoreductase (EC 1.1.1.1), encoded by TBE6-bin-01_CDS_1333 or TBE6-bin-01_CDS_2433.

Genes: TBE6-bin-01_CDS_1892, TBE6-bin-01_CDS_1686, TBE6-bin-01_CDS_1251, TBE6-bin-01_CDS_2629, TBE6-bin-01_CDS_1333, TBE6-bin-01_CDS_2433

Subsystem: Tyrosine metabolism